One subsystem of iMiceBrain_APOE_annotated_FINAL (BaloniLab/iMiceBrain), a genome-scale metabolic model of Mus musculus: 21 reactions and 17 genes.

reaction | equation | compartment | EC | gene rule | PMID
Retinal:NAD+ Oxidoreductase | H2O + NAD+ + Retinal => 2 H+ + NADH + All-Trans-Retinoate | endoplasmic Reticulum | - | Aldh1a2 or Aldh1a1 | -
RE2659 | All-Trans-Retinoate <=> 13-Cis-Retinoate | endoplasmic Reticulum | - | - | -
Retinal Dehydrogenase | H2O + NAD+ + 13-Cis-Retinal <=> 2 H+ + NADH + 13-Cis-Retinoate | endoplasmic Reticulum | - | - | -
RE2658 | All-Trans-Retinoate <=> 9-Cis-Retinoate | endoplasmic Reticulum | - | - | -
Retinal Dehydrogenase | H2O + NAD+ + All-Trans-Retinal <=> 2 H+ + NADH + 9-Cis-Retinoate | endoplasmic Reticulum | - | - | -
Retinal Dehydrogenase | H2O + NAD+ + 13-Cis-Retinal <=> 2 H+ + NADH + All-Trans-Retinoate | endoplasmic Reticulum | - | - | -
RE2655 | Retinal <=> 13-Cis-Retinal | endoplasmic Reticulum | - | - | -
RE2651 | Retinal <=> All-Trans-Retinal | endoplasmic Reticulum | - | - | -
Retinol dehydrogenase (all-trans,NADPH) | NADP+ + Retinol => H+ + NADPH + Retinal | cytoplasm | 1.1.1.-, 1.1.1.300 | Rdh10 or Rdh13 or Rdh12 or Rdh11 or Sdr16c5 or Rdh14 or Rdh8 | -
Retinol dehydrogenase (all-trans) | NAD+ + Retinol <=> H+ + NADH + Retinal | cytoplasm | 1.1.1.1, 1.1.1.105 | Rdh5 or Rdh7 or Rdh19 or Rdh9 or Rdh16 or Rdh16f2 or Rdh1 | -
Retinol dehydrogenase (11-cis,NADPH) | NADP+ + 11-Cis-Retinol => H+ + NADPH + 11-Cis-Retinal | cytoplasm | 1.1.1.- | Rdh13 or Rdh12 or Rdh11 or Rdh14 or Sdr16c5 | -
Retinol dehydrogenase (11-cis,NADH) | NAD+ + 11-Cis-Retinol <=> H+ + NADH + 11-Cis-Retinal | cytoplasm | 1.1.1.315 | Rdh5 | -
Retinol dehydrogenase (9-cis,NADH) | NAD+ + 9-Cis-Retinol <=> H+ + NADH + All-Trans-Retinal | cytoplasm | 1.1.1.315 | Rdh5 | -
Retinol dehydrogenase (9-cis,NADPH) | NADP+ + 9-Cis-Retinol => H+ + NADPH + All-Trans-Retinal | cytoplasm | 1.1.1.- | Sdr16c5 or Rdh13 or Rdh12 or Rdh11 or Rdh14 or Rdh8 | -
Retinyl ester hydrolase | H2O + Fatty Acid Retinol => H+ + R Total 2 Position + Retinol | cytoplasm | - | - | -
Lecithin retinol acyltransferase | Phosphatidylcholine + Retinol => 1-Acyl-Sn-Glycero-3-Phosphocholine + Fatty Acid Retinol | cytoplasm | - | Lrat | -
Retinol acyltransferase | Retinol + R Total 2 Coenzyme A => CoA + Fatty Acid Retinol | cytoplasm | - | - | -
Lecithin retinol acyltransferase (11-cis) | Phosphatidylcholine + 11-Cis-Retinol => 1-Acyl-Sn-Glycero-3-Phosphocholine + Fatty Acid 11-Cis-Retinol | cytoplasm | - | - | -
Retinyl ester hydrolase (11-cis) | H2O + Fatty Acid 11-Cis-Retinol => H+ + R Total 2 Position + 11-Cis-Retinol | cytoplasm | - | - | -
Retinyl ester hydrolase (9-cis) | H2O + Fatty Acid 9-Cis-Retinol => H+ + R Total 2 Position + 9-Cis-Retinol | cytoplasm | - | - | -
Lecithin retinol acyltransferase (9-cis) | Phosphatidylcholine + 9-Cis-Retinol => 1-Acyl-Sn-Glycero-3-Phosphocholine + Fatty Acid 9-Cis-Retinol | cytoplasm | - | - | -

Genes: Rdh10, Rdh13, Rdh12, Rdh11, Sdr16c5, Rdh14, Rdh8, Aldh1a2, Aldh1a1, Rdh5, Rdh7, Rdh19, Rdh9, Rdh16, Rdh16f2, Rdh1, Lrat

Subsystem: Vitamin A metabolism